# Lipopolysaccharide biosynthesis - Dickeya fangzhongdai ND14b
KEGG pathway ced00540
Organism: Dickeya fangzhongdai ND14b (Prokaryotes > Bacteria > Enterobacteria > Dickeya)
The steps and any description are KEGG's general ones. This genome's genes are matched to them by orthology.
Class: Metabolism > Glycan biosynthesis and metabolism

[KDO2-lipid A biosynthesis, Raetz pathway, LpxL-LpxM type (module M00060, complete in this genome)]
(1) UDP-N-acetyl-alpha-D-glucosamine => UDP-3-O-(3-hydroxytetradecanoyl)-N-acetylglucosamine. (3R)-3-Hydroxytetradecanoyl-[acyl-carrier protein] + UDP-N-acetyl-alpha-D-glucosamine <=> Acyl-carrier protein + UDP-3-O-(3-hydroxytetradecanoyl)-N-acetylglucosamine (R04567, EC 2.3.1.129). Catalysed by UDP-N-acetylglucosamine acyltransferase: LH89_07220.
(2) UDP-3-O-(3-hydroxytetradecanoyl)-N-acetylglucosamine => UDP-3-O-(3-hydroxytetradecanoyl)-D-glucosamine. UDP-3-O-(3-hydroxytetradecanoyl)-N-acetylglucosamine + H2O <=> UDP-3-O-(3-hydroxytetradecanoyl)-D-glucosamine + Acetate (R04587, EC 3.5.1.108). Catalysed by UDP-3-O-[3-hydroxymyristoyl] N-acetylglucosamine deacetylase: lpxC (LH89_16095).
(3) UDP-3-O-(3-hydroxytetradecanoyl)-D-glucosamine => UDP-2,3-bis(3-hydroxytetradecanoyl)glucosamine. UDP-3-O-(3-hydroxytetradecanoyl)-D-glucosamine + (3R)-3-Hydroxytetradecanoyl-[acyl-carrier protein] <=> UDP-2,3-bis(3-hydroxytetradecanoyl)glucosamine + Acyl-carrier protein (R04550, EC 2.3.1.191). Catalysed by UDP-3-O-[3-hydroxymyristoyl] glucosamine N-acyltransferase: lpxD (LH89_07230).
(4) UDP-2,3-bis(3-hydroxytetradecanoyl)glucosamine => Lipid X. UDP-2,3-bis(3-hydroxytetradecanoyl)glucosamine + H2O <=> UMP + Lipid X (R04549, EC 3.6.1.54). Catalysed by UDP-2,3-diacylglucosamine hydrolase: LH89_19015.
(5) UDP-2,3-bis(3-hydroxytetradecanoyl)glucosamine + Lipid X => Lipid A disaccharide. UDP-2,3-bis(3-hydroxytetradecanoyl)glucosamine + Lipid X <=> UDP + Lipid A disaccharide (R04606, EC 2.4.1.182). Catalysed by lipid-A-disaccharide synthase: lpxB (LH89_07215).
(6) Lipid A disaccharide => 2,3,2'3'-Tetrakis(3-hydroxytetradecanoyl)-D-glucosaminyl-1,6-beta-D-glucosamine 1,4'-bisphosphate. ATP + Lipid A disaccharide <=> ADP + 2,3,2'3'-Tetrakis(3-hydroxytetradecanoyl)-D-glucosaminyl-1,6-beta-D-glucosamine 1,4'-bisphosphate (R04657, EC 2.7.1.130). Catalysed by tetraacyldisaccharide 4'-kinase: lpxK (LH89_02560).
(7) 2,3,2'3'-Tetrakis(3-hydroxytetradecanoyl)-D-glucosaminyl-1,6-beta-D-glucosamine 1,4'-bisphosphate => 3-Deoxy-D-manno-octulosonyl-lipid IV(A). 2,3,2'3'-Tetrakis(3-hydroxytetradecanoyl)-D-glucosaminyl-1,6-beta-D-glucosamine 1,4'-bisphosphate + CMP-3-deoxy-D-manno-octulosonate <=> 3-Deoxy-D-manno-octulosonyl-lipid IV(A) + CMP (R04658, EC 2.4.99.12). Catalysed by 3-deoxy-D-manno-octulosonic-acid transferase: LH89_11450.
(8) 3-Deoxy-D-manno-octulosonyl-lipid IV(A) => KDO2-lipid IVA. 3-Deoxy-D-manno-octulosonyl-lipid IV(A) + CMP-3-deoxy-D-manno-octulosonate <=> KDO2-lipid IVA + CMP (R05074, EC 2.4.99.13). Catalysed by 3-deoxy-D-manno-octulosonic-acid transferase: LH89_11450.
(9) KDO2-lipid IVA => Lauroyl-KDO2-lipid IV(A). Dodecanoyl-[acyl-carrier protein] + KDO2-lipid IVA <=> Lauroyl-KDO2-lipid IV(A) + Acyl-carrier protein (R05146, EC 2.3.1.241). Catalysed by Kdo2-lipid IVA lauroyltransferase/acyltransferase: LH89_21035.
(10) Lauroyl-KDO2-lipid IV(A) => KDO2-lipid A. Tetradecanoyl-[acp] + Lauroyl-KDO2-lipid IV(A) <=> KDO2-lipid A + Acyl-carrier protein (R05075, EC 2.3.1.243). Catalysed by lauroyl-Kdo2-lipid IVA myristoyltransferase: LH89_02125.

[Further reactions]
1-Dephospho-KDO2-lipid A => 1-PEtN-KDO2-lipid A. Phosphatidylethanolamine + 1-Dephospho-KDO2-lipid A <=> Diacylglycerol + 1-PEtN-KDO2-lipid A (R12202, EC 2.7.8.43). Catalysed by lipid A ethanolaminephosphotransferase: LH89_14595.
Undecaprenyl phosphate alpha-L-Ara4N + 2,3,2'3'-Tetrakis(3-hydroxytetradecanoyl)-D-glucosaminyl-1,6-beta-D-glucosamine 1,4'-bisphosphate => Lipid IIA. Undecaprenyl phosphate alpha-L-Ara4N + 2,3,2'3'-Tetrakis(3-hydroxytetradecanoyl)-D-glucosaminyl-1,6-beta-D-glucosamine 1,4'-bisphosphate <=> Lipid IIA + di-trans,poly-cis-Undecaprenyl phosphate (R09773, EC 2.4.2.43). Catalysed by 4-amino-4-deoxy-L-arabinose transferase: arnT (LH89_12325).
Lipid IIA => Lipid IIB. Palmitoylphosphatidylcholine + Lipid IIA <=> 2-Acyl-sn-glycero-3-phosphocholine + Lipid IIB (R12206, EC 2.3.1.251). Catalysed by lipid IVA palmitoyltransferase: LH89_11360.
2,3,2'3'-Tetrakis(3-hydroxytetradecanoyl)-D-glucosaminyl-1,6-beta-D-glucosamine 1,4'-bisphosphate => Lipid IVB. Palmitoylphosphatidylcholine + 2,3,2'3'-Tetrakis(3-hydroxytetradecanoyl)-D-glucosaminyl-1,6-beta-D-glucosamine 1,4'-bisphosphate <=> 2-Acyl-sn-glycero-3-phosphocholine + Lipid IVB (R12187, EC 2.3.1.251). Catalysed by lipid IVA palmitoyltransferase: LH89_11360.
Undecaprenyl phosphate alpha-L-Ara4N + Lipid IVB => Lipid IIB. Undecaprenyl phosphate alpha-L-Ara4N + Lipid IVB <=> Lipid IIB + di-trans,poly-cis-Undecaprenyl phosphate (R12207, EC 2.4.2.43). Catalysed by 4-amino-4-deoxy-L-arabinose transferase: arnT.
Deacyl-lipid IVA => Deacyl-lipid IVB. Palmitoylphosphatidylcholine + Deacyl-lipid IVA <=> 2-Acyl-sn-glycero-3-phosphocholine + Deacyl-lipid IVB (R12200, EC 2.3.1.251). Catalysed by lipid IVA palmitoyltransferase: LH89_11360.
KDO2-lipid IVA => (9Z)-Hexadec-9-enoyl-KDO2-lipid IV(A). Hexadecenoyl-[acyl-carrier protein] + KDO2-lipid IVA <=> (9Z)-Hexadec-9-enoyl-KDO2-lipid IV(A) + Acyl-carrier protein (R10906, EC 2.3.1.242). Catalysed by KDO2-lipid IV(A) palmitoleoyltransferase: LH89_08750.
(9Z)-Hexadec-9-enoyl-KDO2-lipid IV(A) => Palmitoleoyl-myristoyl-KDO2-lipid A. Tetradecanoyl-[acp] + (9Z)-Hexadec-9-enoyl-KDO2-lipid IV(A) <=> Palmitoleoyl-myristoyl-KDO2-lipid A + Acyl-carrier protein (R12197, EC 2.3.1.243). Catalysed by lauroyl-Kdo2-lipid IVA myristoyltransferase: LH89_02125.
Undecaprenyl phosphate alpha-L-Ara4N + KDO2-lipid A => alpha-Kdo-(2->4)-alpha-Kdo-(2->6)-[4-P-L-Ara4N]-lipid A. KDO2-lipid A + Undecaprenyl phosphate alpha-L-Ara4N <=> alpha-Kdo-(2->4)-alpha-Kdo-(2->6)-[4-P-L-Ara4N]-lipid A + di-trans,poly-cis-Undecaprenyl phosphate (R09781, EC 2.4.2.43). Catalysed by 4-amino-4-deoxy-L-arabinose transferase: arnT.
KDO2-lipid A => KDO2-lipid A 1-diphosphate. di-trans,poly-cis-Undecaprenyl diphosphate + KDO2-lipid A <=> di-trans,poly-cis-Undecaprenyl phosphate + KDO2-lipid A 1-diphosphate (R11186, EC 2.7.4.29). Catalysed by Kdo2-lipid A phosphotransferase: LH89_03205.
KDO2-lipid A => PEtN-KDO2-lipid A. Phosphatidylethanolamine + KDO2-lipid A <=> 1,2-Diacyl-sn-glycerol + PEtN-KDO2-lipid A (R11204, EC 2.7.8.42). Catalysed by KDO II ethanolaminephosphotransferase: LH89_12850.
KDO2-lipid A => KDO2-lipid A 1-(2-aminoethyl diphosphate). Phosphatidylethanolamine + KDO2-lipid A <=> Diacylglycerol + KDO2-lipid A 1-(2-aminoethyl diphosphate) (R11555, EC 2.7.8.43). Catalysed by lipid A ethanolaminephosphotransferase: LH89_14595.
KDO2-lipid A 1-(2-aminoethyl diphosphate) => KDO2-lipid A 1,4'-bis(2-aminoethyl diphosphate). Phosphatidylethanolamine + KDO2-lipid A 1-(2-aminoethyl diphosphate) <=> Diacylglycerol + KDO2-lipid A 1,4'-bis(2-aminoethyl diphosphate) (R11557, EC 2.7.8.43). Catalysed by lipid A ethanolaminephosphotransferase: LH89_14595.
KDO2-lipid A => (S)-2-Hydroxymyristate-modified lipid A. KDO2-lipid A + 2-Oxoglutarate + Oxygen <=> (S)-2-Hydroxymyristate-modified lipid A + Succinate + CO2 (R12210, EC 1.14.11.-). Catalysed by beta-hydroxylase: LH89_16720.
KDO2-lipid A => C16-KDO2-lipid A. Palmitoylphosphatidylcholine + KDO2-lipid A <=> 2-Acyl-sn-glycero-3-phosphocholine + C16-KDO2-lipid A (R12211, EC 2.3.1.251). Catalysed by lipid IVA palmitoyltransferase: LH89_11360.
Octadecanoyl-[acyl-carrier protein] + H. pylori KDO2-lipid IVA <=> Stearoyl-KDO2-lipid IVA + Acyl-carrier protein (R12193, EC 2.3.1.-). Catalysed by Kdo2-lipid IVA lauroyltransferase/acyltransferase: LH89_21035.
3-Deoxy-D-manno-octulosonyl-lipid IV(A) + CMP-3-deoxy-D-manno-octulosonate <=> Di[3-deoxy-D-manno-octulosonyl]-lipid IV(A) + CMP (R06285, EC 2.4.99.13). Catalysed by 3-deoxy-D-manno-octulosonic-acid transferase: LH89_11450.

[Other genes on the map]
LH89_11415: ADP-heptose--LPS heptosyltransferase [K02841; EC 2.4.99.23]
LH89_11410: ADP-heptose--LPS heptosyltransferase [K02843; EC 2.4.99.24]
LH89_11420: heptosyltransferase [K02849; EC 2.4.99.25]
LH89_11425: glycosyl transferase family 1 [K02844; EC 2.4.1.-]

[Modules complete in this genome]
KDO2-lipid A biosynthesis, Raetz pathway, LpxL-LpxM type (M00060)
